Fatty acid desaturation (even-chain) in Homo sapiens
Subsystem of blankName (saracardoso/Metabolic_Models), a genome-scale metabolic model of Homo sapiens. It holds 12 reactions and 6 genes.

1. MAR02281, EC 1.14.19.1
   H+ + myristoyl-CoA + NADPH + O2 => (9E)-tetradecenoyl-CoA + 2 H2O + NADP+  (cytosol)
   Genes: SCD or SCD5

2. MAR02282, EC 1.14.19.1
   H+ + myristoyl-CoA + NADPH + O2 => (7Z)-tetradecenoyl-CoA + 2 H2O + NADP+  (cytosol)
   Genes: SCD or SCD5

3. MAR02284, EC 1.14.19.1
   H+ + myristoyl-CoA + NADPH + O2 => 5-tetradecenoyl-CoA + 2 H2O + NADP+  (cytosol)
   Genes: SCD or SCD5

4. MAR02286, EC 1.14.19.1
   H+ + NADPH + O2 + palmitoyl-CoA => 2 H2O + NADP+ + palmitoleoyl-CoA  (cytosol)
   Genes: SCD or SCD5

5. MAR02287, EC 1.14.19.1
   H+ + NADPH + O2 + palmitoyl-CoA => 7-hexadecenoyl-CoA + 2 H2O + NADP+  (cytosol)
   Genes: SCD or SCD5

6. MAR02292, EC 1.14.19.1
   H+ + NADPH + O2 + stearoyl-CoA => (13Z)-octadecenoyl-CoA + 2 H2O + NADP+  (cytosol)
   Genes: SCD or SCD5

7. MAR02293, EC 1.14.19.1
   H+ + NADPH + O2 + stearoyl-CoA => cis-vaccenoyl-CoA + 2 H2O + NADP+  (cytosol)
   Genes: SCD or SCD5

8. MAR02294, EC 1.14.19.1
   H+ + NADPH + O2 + stearoyl-CoA => 2 H2O + NADP+ + oleoyl-CoA  (cytosol)
   Genes: SCD or SCD5 or FADS6 Closed in the default model.

9. MAR02359, EC 1.14.19.-
   H+ + NADPH + O2 + oleoyl-CoA => (6Z,9Z)-octadecadienoyl-CoA + 2 H2O + NADP+  (cytosol)
   Genes: FADS2 or FADS1 or FADS3 Closed in the default model.

10. MAR02295, EC 1.14.19.1
   H+ + NADPH + O2 + stearoyl-CoA => (9E)-octadecenoyl-CoA + 2 H2O + NADP+  (cytosol)
   Genes: SCD or SCD5

11. MAR02296, EC 1.14.19.1
   H+ + NADPH + O2 + stearoyl-CoA => (7Z)-octadecenoyl-CoA + 2 H2O + NADP+  (cytosol)
   Genes: SCD or SCD5

12. MAR02365, EC 1.14.19.-
   (8Z,11Z)-eicosadienoyl-CoA + H+ + NADPH + O2 => (5Z,8Z,11Z)-eicosatrienoyl-CoA + 2 H2O + NADP+  (cytosol)
   Genes: FADS2 or FADS1 or FADS3 Closed in the default model.

Genes: SCD, SCD5, FADS6, FADS2, FADS1, FADS3